ER (cumbof/muODE): thymine degradation
Organism: an organism or community that the file does not name
8 reactions and 2 genes.

reaction | equation | compartment | EC | gene rule | PMID
N-Carbamoyl-beta-alanine amidohydrolase | H2O + 2 H+ + 3-Ureidopropanoate → CO2 + NH3 + beta-Alanine | cytosol | 3.5.1.6 | CP001107_1_2960 | -
5,6-Dihydrouracil:NADP+ oxidoreductase | NADP + Hydrouracil ⇌ H+ + NADPH + Uracil | cytosol | 1.3.1.2 | CP001107_1_2018 | -
5,6-Dihydrothymine:NADP+ oxidoreductase | NADP + Dihydrothymine ⇌ H+ + NADPH + Thymine | cytosol | 1.3.1.2 | CP001107_1_2018 | -
3-Ureidoisobutyrate amidohydrolase | H2O + 2 H+ + 3-Ureidoisobutyrate → CO2 + NH3 + 3-Aminoisobutanoate | cytosol | 3.5.1.6 | CP001107_1_2960 | -
5,6-dihydro-5-fluorouracil:NADP+ 5-oxidoreductase | H+ + NADPH + 5-FU ⇌ NADP + 5-Fluorodihydrouracil | cytosol | 1.3.1.2 | CP001107_1_2018 | -
alpha-fluoro-beta-ureidopropionic acid amidohydrolase | H2O + 2 H+ + 2-Fluoro-3-ureidopropionic acid → CO2 + NH3 + alpha-Fluoro-beta-alanine | cytosol | 3.5.1.6 | CP001107_1_2960 | -
3-Ureidoisobutyrate amidohydrolase | H2O + 2 H+ + 3-Ureidoisobutyrate → CO2 + NH3 + D-3-Amino-isobutanoate | cytosol | 3.5.1.6 | CP001107_1_2960 | -
3-Ureidoisobutyrate amidohydrolase | H2O + 2 H+ + 3-Ureidoisobutyrate → CO2 + NH3 + L-3-Amino-isobutyrate | cytosol | 3.5.1.6 | CP001107_1_2960 | -

Genes: CP001107_1_2960, CP001107_1_2018